curated_model_2017_09_20_15:41:54 (gulermalaria/iPfal17_curation): Glycosylphosphatidylinositol (GPI)-anchor biosynthesis
Organism: an organism or community that the file does not name
4 reactions and 2 genes.
The model file names no subsystems; reactions are grouped by the subsystem or pathway that their identifiers have in BiGG, VMH, KEGG or MetaCyc, so a group may be only a fragment of its pathway.

1. Phosphatidylinositol N-acetylglucosaminyltransferase (PIACGT)
   phosphatidylinositol + UDP N acetyl D glucosamine → N-Acetyl-D-glucosaminylphosphatidylinositol + H + UDP  (cytoplasm)

2. N-Acetylglucosaminylphosphatidylinositol deacetylase (ACGPID), EC 3.5.1.89
   N-Acetyl-D-glucosaminylphosphatidylinositol + H2O → Acetate + D-glucosaminylphosphatidylinositol  (cytoplasm)
   Genes: PFF1190c

3. Glucosaminylphosphatidyl inositol acetyltransferase (GPIAT)
   D-glucosaminylphosphatidylinositol + Palmitoyl CoA n C160CoA → Coenzyme_A + lucosaminyl-acylphosphatidylinositol  (cytoplasm)
   Genes: PFF0740c

4. GlcN-acylPI mannosyltransferase, endoplasmic reticulum (GPIMTer_L)
   0.1 Dolichyl phosphate D-mannose + lucosaminyl-acylphosphatidylinositol → 0.1 Dolichol_phosphate + H + mannosyl-glucosaminyl-acylphosphatidylinositiol  (cytoplasm)

Genes: PFF1190c, PFF0740c